AGORA2 Escherichia coli NC101: Vitamin B12 metabolism
Organism: Escherichia coli NC101
21 reactions and 16 genes.

- adenosyl-cobyric acid + 1-Aminopropan-2-ol + ATP -> Adenosyl cobinamide + ADP + H+ + phosphate in the cytosol. adenosylcobinamide-phosphate synthase (EC 6.3.1.10), encoded by 753642.3.2205.peg. MetaNetX MNXR81553.
- Adenosyl cobinamide + ATP -> Adenosyl cobinamide phosphate + ADP + H+ in the cytosol. Adenosyl cobinamide kinase (EC 2.7.1.156), encoded by ECNC101_RS09230 or (ECNC101_RS07075 or WP_000951865.1). MetaNetX MNXR81559.
- Adenosyl cobinamide phosphate + GTP + H+ -> Adenosine-GDP-cobinamide + Diphosphate in the cytosol. Adenosyl cobinamide phosphate guanyltransferase (EC 2.7.1.156), encoded by 753642.3.3108_35.peg. MetaNetX MNXR356.
- Adenosine-GDP-cobinamide + N1-(alpha-D-ribosyl)-5,6-dimethylbenzimidazole -> Adenosylcobalamin + GMP + H+ in the cytosol. Adenosylcobalamin 5-phosphate synthase (EC 3.1.3.73), encoded by 753642.3.3109_37.peg. MetaNetX MNXR81563.
- ATP + Cob(I)alamin + H+ <-> Adenosylcobalamin + triphosphate(5-) in the cytosol. cob(I)alamin adenosyltransferase (EC 2.5.1.17), no gene assigned. MetaNetX MNXR81874.
- ATP + Cobinamide + H+ <-> Adenosyl cobinamide + triphosphate(5-) in the cytosol. Cobinamide adenyltransferase (EC 2.5.1.17), encoded by ECNC101_RS15015. MetaNetX MNXR81868.
- Adenosyl cobinamide + GTP -> Adenosyl cobinamide phosphate + GDP + H+ in the cytosol. Adenosyl cobinamide kinase (GTP) (EC 2.7.1.156), encoded by ECNC101_RS09230 or (WP_000951865.1 or ECNC101_RS07075). MetaNetX MNXR85460.
- adenosyl-cobyric acid + D-1-Aminopropan-2-ol O-phosphate + ATP -> Adenosyl cobinamide phosphate + ADP + H+ + phosphate in the cytosol. adenosylcobinamide-phosphate synthase (EC 6.3.1.10), encoded by 753642.3.2205.peg. MetaNetX MNXR469.
- 2 Cob(I)alamin + H+ + NAD+ <-> 2 Cob(II)alamin + NADH in the cytosol. NADH cobIIalamin oxidoreductase (EC 1.16.1.4), encoded by ECNC101_RS09325. MetaNetX MNXR84736.
- S-Adenosyl-L-methionine + cobalt-precorrin 4 -> S-Adenosyl-L-homocysteine + cobalt-precorrin 5 + H+ in the cytosol. precorrin-4 C11-methyltransferase (EC 2.1.1.133), no gene assigned. MetaNetX MNXR68568.
- S-Adenosyl-L-methionine + Precorrin 1 <-> S-Adenosyl-L-homocysteine + dihydrosirohydrochlorin in the cytosol. S adenosyl L methionine precorrin 1 C methyltransferase, encoded by ECNC101_RS02480. MetaNetX MNXR6043.
- S-Adenosyl-L-methionine + Uroporphyrinogen III <-> S-Adenosyl-L-homocysteine + H+ + Precorrin 1 in the cytosol. S adenosyl L methionine uroporphyrinogen III C methyltransferase, encoded by ECNC101_RS02480. MetaNetX MNXR5475.
- dihydrosirohydrochlorin + NAD+ -> H+ + NADH + sirohydrochlorin in the cytosol. sirohydrochlorin dehydrogenase (NAD) (EC 1.3.1.76, 2.1.1.107), encoded by 753642.3.4595_1_2.peg or 753642.3.4595_1_2.peg. MetaNetX MNXR69898.
- Fe2+ + sirohydrochlorin -> 3 H+ + Siroheme in the cytosol. sirohydrochlorin ferrochelatase (EC 2.1.1.107, 1.3.1.76, 4.99.1.4), encoded by ECNC101_RS02480. MetaNetX MNXR69900.
- S-Adenosyl-L-methionine + cobalt-precorrin 5 + H2O -> Acetaldehyde + S-Adenosyl-L-homocysteine + cobalt-precorrin 6 + H+ in the cytosol. precorrin-5 C1-methyltransferase (EC 2.1.1.-), no gene assigned. MetaNetX MNXR68569.
- 2 S-Adenosyl-L-methionine + Coproporphyrinogen III -> 2 CO2 + 2 5-Deoxyadenosine + 2 L-methionine + Protoporphyrinogen IX in the cytosol. Oxygen Independent coproporphyrinogen-III oxidase (EC 1.3.99.22), encoded by ECNC101_RS14245. MetaNetX MNXR1273.
- 3 Fumarate + Protoporphyrinogen IX -> Protoporphyrin + 3 Succinate in the cytosol. protoporphyrinogen oxidase (anaerobic) (EC 1.3.3.4), encoded by ECNC101_RS08310. MetaNetX MNXR69778.
- 2 Cob(II)yrinate a,c diamide + NADH -> 2 Cob(I)yrinate a,c diamide + H+ + NAD+ in the cytosol. cob(II)yrinic acid a,c-diamide reductase (EC 1.16.8.1), no gene assigned. MetaNetX MNXR71302.
- ATP + Cob(I)yrinate a,c diamide + H+ -> Adenosyl cobyrinate diamide + triphosphate(5-) in the cytosol. cob(I)yrinic acid a,c-diamide adenosyltransferase (EC 2.5.1.17), encoded by 753642.3.1850_31.peg or 753642.3.2648_31.peg or 753642.3.3092_31.peg. MetaNetX MNXR82082.
- ATP + L-threonine -> ADP + H+ + L-Threonine O-3-phosphate in the cytosol. L threonine kinase (EC 2.7.1.177), no gene assigned. MetaNetX MNXR27465.
- N1-(5-Phospho-alpha-D-ribosyl)-5,6-dimethylbenzimidazole + H2O -> phosphate + N1-(alpha-D-ribosyl)-5,6-dimethylbenzimidazole in the cytosol. alpha-ribazole 5-phosphate phosphatase (EC 3.1.3.-), encoded by ECNC101_RS18720. MetaNetX MNXR4671.

Genes: 753642.3.3108_35.peg, 753642.3.2205.peg, ECNC101_RS09230, ECNC101_RS07075, WP_000951865.1, 753642.3.3109_37.peg, ECNC101_RS15015, ECNC101_RS09325, ECNC101_RS14245, 753642.3.1850_31.peg, 753642.3.2648_31.peg, 753642.3.3092_31.peg, ECNC101_RS02480, ECNC101_RS08310, ECNC101_RS18720, 753642.3.4595_1_2.peg